One subsystem of Lactobacillus_rhamnosus (ChildrenGutMicrobialGEMs), a genome-scale metabolic model of Lacticaseibacillus rhamnosus: 7 reactions.

1. L-Aspartate:2-oxoglutarate aminotransferase, EC 2.6.1.57
   Oxaloacetate + Pretyrosine ⇌ L-Aspartate + Prephenate  (cyrosol)

2. N-(5-Phospho-beta-D-ribosyl)anthranilate ketol-isomerase, EC 5.3.1.24
   N-5-phosphoribosyl-anthranilate ⇌ 1-(2-carboxyphenylamino)-1-deoxyribulose 5-phosphate  (cyrosol)

3. 1-(2-Carboxyphenylamino)-1-deoxy-D-ribulose-5-phosphate, EC 4.1.1.48
   H+ + 1-(2-carboxyphenylamino)-1-deoxyribulose 5-phosphate ⇌ CO2 + H2O + Indoleglycerol phosphate  (cyrosol)

4. (1S,2R)-1-C-(indol-3-yl)glycerol 3-phosphate, EC 4.1.2.8
   Indoleglycerol phosphate ⇌ Glyceraldehyde3-phosphate + indol  (cyrosol)

5. L-Serine hydro-lyase (adding indoleglycerol-phosphate), EC 4.2.1.122
   indol + L-Serine → H2O + L-Tryptophan  (cyrosol)

6. N-(5-Phospho-D-ribosyl)anthranilate:pyrophosphate, EC 2.4.2.18
   PPi + N-5-phosphoribosyl-anthranilate ⇌ PRPP + Anthranilate  (cyrosol)

7. Chorismate pyruvate-lyase (amino-accepting), EC 4.1.3.27
   H+ + H2O + Pyruvate + Anthranilate → NH3 + Chorismate  (cyrosol)
   Genes: unknown gene

Subsystem: Phenylalanine, tyrosine and tryptophan biosynthesis